Cardiolipin Biosynthesis CL(i-13:0/18:2(9Z,11Z)/i-17:0/i-13:0) (SMP0055143, PW056051)

Organism: Homo sapiens
Category: Disease

Steps:
1. NADH + Dihydroxyacetone phosphate + Hydrogen Ion => NAD + Glycerol 3-phosphate; catalysed by Glycerol-3-phosphate dehydrogenase [NAD(+)], cytoplasmic (GPD1)
2. Isotridecanoyl-CoA + Glycerol 3-phosphate => Coenzyme A + LPA(i-13:0/0:0); catalysed by Glycerol-3-phosphate acyltransferase 1, mitochondrial (GPAM)
3. LPA(i-13:0/0:0) + (9Z,11Z)-Octadecadienoyl-CoA => PA(i-13:0/18:2(9Z,11Z)) + Coenzyme A; catalysed by 1-acyl-sn-glycerol-3-phosphate acyltransferase epsilon (AGPAT5)
4. PA(i-13:0/18:2(9Z,11Z)) + Cytidine triphosphate => CDP-DG(i-13:0/18:2(9Z,11Z)) + Pyrophosphate; catalysed by Phosphatidate cytidylyltransferase 2 (CDS2); EC 2.7.7.41
5. CDP-DG(i-13:0/18:2(9Z,11Z)) + Glycerol 3-phosphate => Cytidine monophosphate + PGP(i-13:0/18:2(9Z,11Z)); catalysed by CDP-diacylglycerol--glycerol-3-phosphate 3-phosphatidyltransferase, mitochondrial (PGS1); EC 2.7.8.5
6. Water + PGP(i-13:0/18:2(9Z,11Z)) => PG(i-13:0/18:2(9Z,11Z)) + Phosphate; catalysed by Phosphatidylglycerophosphatase and protein-tyrosine phosphatase 1 (PTPMT1)
7. PG(i-13:0/18:2(9Z,11Z)) + CDP-DG(i-17:0/i-13:0) => Cytidine monophosphate + CL(i-13:0/18:2(9Z,11Z)/i-17:0/i-13:0); catalysed by Cardiolipin synthase (CRLS1)

Linked pathways:
Glycolysis via Dihydroxyacetone phosphate

Proteins:
Phosphatidate cytidylyltransferase 2 (CDS2, O95674); Cardiolipin synthase (CRLS1, Q9UJA2); CDP-diacylglycerol--glycerol-3-phosphate 3-phosphatidyltransferase, mitochondrial (PGS1, Q32NB8); Glycerol-3-phosphate acyltransferase 1, mitochondrial (GPAM, Q9HCL2); Glycerol-3-phosphate dehydrogenase [NAD(+)], cytoplasmic (GPD1, P21695); Phosphatidylglycerophosphatase and protein-tyrosine phosphatase 1 (PTPMT1, Q8WUK0); 1-acyl-sn-glycerol-3-phosphate acyltransferase epsilon (AGPAT5, Q9NUQ2)

Metabolites:
(9Z,11Z)-Octadecadienoyl-CoA; CDP-DG(i-13:0/18:2(9Z,11Z)); CDP-DG(i-17:0/i-13:0); CL(i-13:0/18:2(9Z,11Z)/i-17:0/i-13:0); Coenzyme A; Cytidine monophosphate; Cytidine triphosphate; Dihydroxyacetone phosphate; Glycerol 3-phosphate; Hydrogen Ion; Isotridecanoyl-CoA; LPA(i-13:0/0:0); NAD; NADH; PA(i-13:0/18:2(9Z,11Z)); PG(i-13:0/18:2(9Z,11Z)); PGP(i-13:0/18:2(9Z,11Z)); Phosphate; Pyrophosphate; Water

Summary:
Cardiolipin (CL) is an important component of the inner mitochondrial membrane where it constitutes about 20% of the total lipid composition. It is essential for the optimal function of numerous enzymes that are involved in mitochondrial energy metabolism. (Wikipedia) Cardiolipin biosynthesis occurs mainly in the mitochondria, but there also exists an alternative synthesis route for CDP-diacylglycerol that takes place in the endoplasmic reticulum. This second route may supplement this pathway. All membrane-localized enzymes are coloured dark green in the image. First, dihydroxyacetone phosphate (or glycerone phosphate) from glycolysis is used by the cytosolic enzyme glycerol-3-phosphate dehydrogenase [NAD(+)] to synthesize sn-glycerol 3-phosphate. Second, the mitochondrial outer membrane enzyme glycerol-3-phosphate acyltransferase esterifies an acyl-group to the sn-1 position of sn-glycerol 3-phosphate to form 1-acyl-sn-glycerol 3-phosphate (lysophosphatidic acid or LPA). Third, the enzyme 1-acyl-sn-glycerol-3-phosphate acyltransferase converts LPA into phosphatidic acid (PA or 1,2-diacyl-sn-glycerol 3-phosphate) by esterifying an acyl-group to the sn-2 position of the glycerol backbone. PA is then transferred to the inner mitochondrial membrane to continue cardiolipin synthesis. Fourth, magnesium-dependent phosphatidate cytidylyltransferase catalyzes the conversion of PA into CDP-diacylglycerol. Fifth, CDP-diacylglycerol--glycerol-3-phosphate 3-phosphatidyltransferase synthesizes phosphatidylglycerophosphate (PGP). Sixth, phosphatidylglycerophosphatase and protein-tyrosine phosphatase dephosphorylates PGP to form phosphatidylglycerol (PG). Last, cardiolipin synthase catalyzes the synthesis of cardiolipin by transferring a phosphatidyl group from a second CDP-diacylglycerol to PG. It requires a divalent metal cation cofactor. Newly synthesized cardiolipins undergo remodeling, a process carried out by the enzyme tafazzin. A mutated tafazzin gene disrupts this post-synthetic remodeling and causes Barth syndrome (BTHS), an X-linked human disease (PMID: 16973164). BTHS patients seem to lack acyl specificity and consequently, many potential cardiolipin species can exist (PMID: 16226238).

References:
PMID 16678169, PMID 21173190, PMID 22409430, PMID 18238778, PMID 16460752, PMID 24549054, PMID 7772607, PMID 14702039, PMID 17974005